Organism: Saccharomyces cerevisiae
Category: Metabolic

## Summary
The biosynthesis of cardiolipin (CL) begins in the endoplasmic reticulum. Glycerone phosphate interacts with an NADPH resulting in the release of NADP and glycerol 3-phosphate. Glycerol 3-phosphate reacts with glycerol-3-phosphate O-acyltransferase resulting in the release of 1-acyl-sn-glycerol 3-phosphate (lysophosphatidic acid or LysoPA). The resulting compound reacts with an acyl-CoA via lysophosphatidate acyltransferase, resulting in the release of a phosphatidic acid (PA or 1,2-diacyl-sn-glycerol 3-phosphate). Phosphatidic acid is transported to the mitochondrial outer membrane. Once in, it gets transported into the mitochondrial inner membrane. The phosphatidic acid reacts with cytidine triphosphate through a phosphatidate cytidyltransferase resulting in the release of a CDP-diacylglycerol (CDP-DG). The resulting compound reacts with a glycerol 3-phosphate through a CDP-diacylglycerol-glycerol-3-phosphate 3-phosphatidyltransferase resulting in the release of cytidine monophosphate and phosphatidylglycerophosphate (PGP). PGP reacts with phosphatidylglycerophosphatase GEP4 resulting in the release of phosphatidylglycerol (PG). PG reacts with a CDP-DG through a cardiolipin synthase resulting in the release of CL and cytidine monophosphate. Cardiolipin remodelling begins with the removal of an acyl chain to form 1-monolysocardiolipin (1-MLCL) via the lipase Cld1p. This is followed by the enzyme Taz1p transferring an acyl chain from a phospholipid (e.g. phosphatidylcholine) to reform cardiolipin.

## Steps
1. Hydrogen Ion + Glycerone phosphate + NADPH => NADP + Glycerol 3-phosphate
2. (2E)-Hexadecenoyl-CoA + Glycerol 3-phosphate => Coenzyme A + 1-palmitoylglycerol 3-phosphate; enzyme: Glycerol-3-phosphate O-acyltransferase (GPT2, SCT1)
3. Palmityl-CoA + 1-palmitoylglycerol 3-phosphate => Coenzyme A + PA(14:1(11Z)/18:0); enzyme: oleoyl-CoA: lysophosphatidate acyltransferase (LOA1, ALE1, TGL4, SLC1, TGL5)
4. Transport: PA(14:1(11Z)/18:0) [Endoplasmic Reticulum] => PA(14:1(11Z)/18:0) [Mitochondrial Outer Membrane]; transporter: ERMES COMPLEX (MMM1, MDM12, MDM10, MDM34)
5. Transport: PA(14:1(11Z)/18:0) [Mitochondrial Outer Membrane] => PA(14:1(11Z)/18:0) [Inner Membrane]; transporter: Ups1/Mdm35p heterodimer (UPS1, MDM35)
6. Cytidine triphosphate + Hydrogen Ion + PA(14:1(11Z)/18:0) => CDP-DG(14:1(11Z)/18:0) + Pyrophosphate; enzyme: Phosphatidate cytidylyltransferase (CDS1, TAM41); EC 2.7.7.41
7. CDP-DG(14:1(11Z)/18:0) + Glycerol 3-phosphate => Cytidine monophosphate + Hydrogen Ion + PGP(14:1(11Z)/18:0); enzyme: CDP-diacylglycerol--glycerol-3-phosphate 3-phosphatidyltransferase (PGS1); EC 2.7.8.5
8. Water + PGP(14:1(11Z)/18:0) => PG(14:1(11Z)/18:0) + Phosphate; enzyme: Phosphatidylglycerophosphatase GEP4, mitochondrial (GEP4); EC 3.1.3.27
9. PG(14:1(11Z)/18:0) + CDP-DG(18:0/20:0) => Cytidine monophosphate + Hydrogen Ion + CL(14:1(11Z)/18:0/18:0/20:0); enzyme: Cardiolipin synthase (CMP-forming) (CRD1); EC 2.7.8.41
10. CL(14:1(11Z)/18:0/18:0/20:0) => CL(14:1(11Z)/18:0/18:0/20:0) (the change is not specified)
11. CL(14:1(11Z)/18:0/18:0/20:0) => 1-MLCL(0:0/18:0/18:0/20:0); enzyme: lipase Cldp1 (CENPK1137D_3078)
12. 1-MLCL(0:0/18:0/18:0/20:0) => 2-MLCL(18:0/18:0/20:0/0:0)
13. 2-MLCL(18:0/18:0/20:0/0:0) => 2-MLCL(18:0/18:0/20:0/0:0) (the change is not specified)
14. 2-MLCL(18:0/18:0/20:0/0:0) => CL(14:1(11Z)/18:0/18:0/20:0); enzyme: transacylase Taz1p (CENPK1137D_1833)

## Proteins
Glycerol-3-phosphate O-acyltransferase 2 (GPT2, P36148); Glycerol-3-phosphate O-acyltransferase 1 (SCT1, P32784); acyl-CoA:lyso-phospholipid acyltransferase (ALE1, Q08548); Probable 1-acyl-sn-glycerol-3-phosphate acyltransferase (SLC1, P33333); Lipase 4 (TGL4, P36165); Lysophosphatidic acid:oleoyl-CoA acyltransferase 1 (LOA1, Q06508); Lipase 5 (TGL5, Q12043); CDP-diacylglycerol--glycerol-3-phosphate 3-phosphatidyltransferase (PGS1, P25578); Phosphatidate cytidylyltransferase, mitochondrial (TAM41, P53230); Phosphatidylglycerophosphatase GEP4, mitochondrial (GEP4, P38812); Protein UPS1, mitochondrial (UPS1, Q05776); Mitochondrial distribution and morphology protein 34 (MDM34, P53083); Phosphatidate cytidylyltransferase (CDS1, P38221); Mitochondrial distribution and morphology protein 35 (MDM35, O60200); Maintenance of mitochondrial morphology protein 1 (MMM1, P41800); Mitochondrial distribution and morphology protein 10 (MDM10, P18409); Mitochondrial distribution and morphology protein 12 (MDM12, Q92328); Cardiolipin synthase (CMP-forming) (CRD1, Q07560); lipase Cldp1 (CENPK1137D_3078, N1P9W4); transacylase Taz1p (CENPK1137D_1833, N1NWI7)

## Metabolites
(2E)-Hexadecenoyl-CoA; 1-MLCL(0:0/18:0/18:0/20:0); 1-palmitoylglycerol 3-phosphate; 2-MLCL(18:0/18:0/20:0/0:0); CDP-DG(14:1(11Z)/18:0); CDP-DG(18:0/20:0); CL(14:1(11Z)/18:0/18:0/20:0); Coenzyme A; Cytidine monophosphate; Cytidine triphosphate; Glycerol 3-phosphate; Glycerone phosphate; Hydrogen Ion; NADP; NADPH; PA(14:1(11Z)/18:0); PG(14:1(11Z)/18:0); PGP(14:1(11Z)/18:0); Palmityl-CoA; Phosphate; Pyrophosphate; Water

Pathway: Cardiolipin Biosynthesis CL(14:1(11Z)/18:0/18:0/20:0) (SMP0009382, PW010240)